Glycine and Serine Metabolism in Lactobacillus amylovorus 30SC
Subsystem of EMBL GEMs Lactobacillus amylovorus 30SC, a genome-scale metabolic model of Lactobacillus amylovorus 30SC. It holds 5 reactions and 4 genes.
The model file names no subsystems; reactions are grouped by the subsystem or pathway that their identifiers have in BiGG, VMH, KEGG or MetaCyc, so a group may be only a fragment of its pathway.

1. D-serine dehydrogenase (DSERDHr)
   NADP+ + D-Serine <=> 2-Aminomalonate semialdehyde + H+ + NADPH  (cytosol)
   Genes: WP_013437758.1

2. L-serine dehydrogenase (LSERDHr), EC 1.1.1.276
   NADP+ + L-Serine <=> 2-Aminomalonate semialdehyde + H+ + NADPH  (cytosol)
   Genes: WP_013437758.1

3. Glycine hydroxymethyltransferase, reversible (GHMT2r), EC 2.1.2.1
   L-Serine + 5,6,7,8-Tetrahydrofolate <=> Glycine + H2O + 5,10-Methylenetetrahydrofolate  (cytosol)
   Genes: WP_013641450.1

4. Glycine C-acetyltransferase (GLYAT), EC 2.3.1.37
   Acetyl-CoA + Glycine <=> L-2-Amino-3-oxobutanoate + CoA  (cytosol)

5. L-serine deaminase (SERD_L), EC 4.3.1.19
   L-Serine => Ammonium + Pyruvate  (cytosol)
   Genes: WP_013438309.1 and WP_013438310.1

Genes: WP_013437758.1, WP_013641450.1, WP_013438309.1, WP_013438310.1